A KEGG organism pathway
Organism: Alteromonas mediterranea UM7 (Prokaryotes > Bacteria > other Gammaproteobacteria > Alteromonas)
Derived from the reference map by orthology, which does not show that the pathway is active here.

## Reactions
- 4-Cresol => 4-Hydroxybenzaldehyde. 4-Cresol + 4 Oxidized azurin + H2O <=> 4-Hydroxybenzaldehyde + 4 Reduced azurin + 4 H+ (R02675, EC 1.17.9.1). Catalysed by 4-cresol dehydrogenase (hydroxylating) flavoprotein subunit: I635_13970.
- 2,4-Dimethylphenol => 4-Hydroxy-3-methylbenzaldehyde. 2,4-Dimethylphenol + 4 Oxidized azurin + H2O <=> 4-Hydroxy-3-methylbenzaldehyde + 4 Reduced azurin + 4 H+ (R11194, EC 1.17.9.1). Catalysed by 4-cresol dehydrogenase (hydroxylating) flavoprotein subunit: I635_13970.

The pathway described above: Toluene degradation - Alteromonas mediterranea UM7
KEGG pathway amai00623
Class: Metabolism > Xenobiotics biodegradation and metabolism
